Thiamine metabolism in Legionella pneumophila subsp. pneumophila str. Philadelphia 1
Subsystem of Legionella pneumophila subsp. pneumophila str. Philadelphia 1 (ModelSEED/ProjectNotebooks), a genome-scale metabolic model of Legionella pneumophila subsp. pneumophila str. Philadelphia 1. It holds 7 reactions and 5 genes.
The model file names no subsystems; reactions are grouped by the subsystem or pathway that their identifiers have in BiGG, VMH, KEGG or MetaCyc, so a group may be only a fragment of its pathway.

reaction | equation | compartment | EC | gene rule | PMID
ATP:thiamin pyrophosphotransferase | Thiamin + ATP ⇌ TPP + AMP | cytosol | 2.7.6.2 | peg_2449 | -
ATP:thiamin-phosphate phosphotransferase | Thiamine phosphate + ATP ⇌ ADP + TPP | cytosol | 2.7.4.16 | peg_1310 | -
1-Deoxy-D-xylulose-5-phosphate pyruvate-lyase (carboxylating) | Glyceraldehyde3-phosphate + Pyruvate + H+ → 1-deoxy-D-xylulose5-phosphate + CO2 | cytosol | 2.2.1.7 | GAP | -
glycine oxidase | Glycine → Iminoglycine + 3 H+ | cytosol | 1.4.3.19 | peg_387 | -
ATP:4-amino-5-hydroxymethyl-2-methylpyrimidine 5-phosphotransferase | Toxopyrimidine + ATP ⇌ ADP + 4-Amino-5-phosphomethyl-2-methylpyrimidine | cytosol | 2.7.1.49 | peg_389 | -
ATP:4-amino-2-methyl-5-phosphomethylpyrimidine phosphotransferase | 4-Amino-5-phosphomethyl-2-methylpyrimidine + ATP ⇌ 4-Amino-2-methyl-5-diphosphomethylpyrimidine + ADP | cytosol | 2.7.4.7 | peg_389 | -
2-Methyl-4-amino-5-hydroxymethylpyrimidine-diphosphate:4-methyl-5- | 4-Amino-2-methyl-5-diphosphomethylpyrimidine + 4-Methyl-5--2-phosphoethyl-thiazole + H+ ⇌ PPi + Thiamine phosphate | cytosol | 2.5.1.3 | peg_389 | -

Genes: peg_389, peg_1310, peg_2449, GAP, peg_387